# Ubiquinone and other terpenoid-quinone biosynthesis - Escherichia coli O104:H4 2009EL-2071 (EAEC)
KEGG pathway eso00130
Organism: Escherichia coli O104:H4 2009EL-2071 (EAEC) (Prokaryotes > Bacteria > Enterobacteria > Escherichia)
Projected from a reference pathway through KEGG orthologs, so not all of it need apply to this organism.
Class: Metabolism > Metabolism of cofactors and vitamins

[Menaquinone biosynthesis, chorismate (+ polyprenyl-PP) => menaquinol (module M00116, complete in this genome)]
(1) Chorismate <=> Isochorismate (R01717, EC 5.4.4.2). Catalysed by isochorismate synthase: O3O_06670; menaquinone-specific isochorismate synthase: O3O_17475.
(2) Isochorismate => 2-Succinyl-5-enolpyruvyl-6-hydroxy-3-cyclohexene-1-carboxylate. Isochorismate + 2-Oxoglutarate <=> 2-Succinyl-5-enolpyruvyl-6-hydroxy-3-cyclohexene-1-carboxylate + CO2 (R08165, EC 2.2.1.9). Catalysed by 2-succinyl-5-enolpyruvyl-6-hydroxy-3-cyclohexene-1-carboxylate synthase: O3O_17470.
(3) 2-Succinyl-5-enolpyruvyl-6-hydroxy-3-cyclohexene-1-carboxylate => (1R,6R)-6-Hydroxy-2-succinylcyclohexa-2,4-diene-1-carboxylate. 2-Succinyl-5-enolpyruvyl-6-hydroxy-3-cyclohexene-1-carboxylate <=> (1R,6R)-6-Hydroxy-2-succinylcyclohexa-2,4-diene-1-carboxylate + Pyruvate (R08166, EC 4.2.99.20). Catalysed by 2-succinyl-6-hydroxy-2,4-cyclohexadiene-1-carboxylate synthase: O3O_17465.
(4) (1R,6R)-6-Hydroxy-2-succinylcyclohexa-2,4-diene-1-carboxylate => 2-Succinylbenzoate. 2-Succinylbenzoate + H2O <=> (1R,6R)-6-Hydroxy-2-succinylcyclohexa-2,4-diene-1-carboxylate (R04031, EC 4.2.1.113). Catalysed by o-succinylbenzoate synthase: O3O_17455.
(5) 2-Succinylbenzoate => 2-Succinylbenzoyl-CoA. ATP + 2-Succinylbenzoate + CoA <=> AMP + Diphosphate + 2-Succinylbenzoyl-CoA (R04030, EC 6.2.1.26). Catalysed by o-succinylbenzoate---CoA ligase: O3O_17450.
(6) 2-Succinylbenzoyl-CoA <=> 1,4-Dihydroxy-2-naphthoyl-CoA. 2-Succinylbenzoyl-CoA <=> 1,4-Dihydroxy-2-naphthoyl-CoA + H2O (R07263, EC 4.1.3.36). Catalysed by naphthoate synthase: O3O_17460.
(7) 1,4-Dihydroxy-2-naphthoyl-CoA => 1,4-Dihydroxy-2-naphthoate. 1,4-Dihydroxy-2-naphthoyl-CoA + H2O <=> 1,4-Dihydroxy-2-naphthoate + CoA (R07262, EC 3.1.2.28). Catalysed by 1,4-dihydroxy-2-naphthoyl-CoA hydrolase: O3O_13830.
(8) 1,4-Dihydroxy-2-naphthoate + all-trans-Polyprenyl diphosphate => Demethylmenaquinol. all-trans-Polyprenyl diphosphate + 1,4-Dihydroxy-2-naphthoate <=> Demethylmenaquinol + Diphosphate + CO2 (R10757, EC 2.5.1.74). Catalysed by 1,4-dihydroxy-2-naphthoate polyprenyltransferase: O3O_01125.
(9) Demethylmenaquinol => Menaquinol. Demethylmenaquinol + S-Adenosyl-L-methionine <=> Menaquinol + S-Adenosyl-L-homocysteine (R09736, EC 2.1.1.163). Catalysed by demethylmenaquinone methyltransferase / 2-methoxy-6-polyprenyl-1,4-benzoquinol methylase: ubiE (O3O_00645).

[Ubiquinone biosynthesis, prokaryotes, chorismate (+ polyprenyl-PP) => ubiquinol (module M00117, complete in this genome)]
(1) Chorismate <=> 4-Hydroxybenzoate. 4-Hydroxybenzoate + Pyruvate <=> Chorismate (R01302, EC 4.1.3.40). Catalysed by chorismate lyase: ubiC (O3O_01695).
(2) 4-Hydroxybenzoate + all-trans-Polyprenyl diphosphate => 4-Hydroxy-3-polyprenylbenzoate. all-trans-Polyprenyl diphosphate + 4-Hydroxybenzoate <=> 4-Hydroxy-3-polyprenylbenzoate + Diphosphate (R05000, EC 2.5.1.39). Catalysed by 4-hydroxybenzoate polyprenyltransferase: ubiA (O3O_01700).
(3) 4-Hydroxy-3-polyprenylbenzoate => 2-Polyprenylphenol. 2-Polyprenylphenol + CO2 <=> 4-Hydroxy-3-polyprenylbenzoate (R04985, EC 4.1.1.98). Catalysed by 4-hydroxy-3-polyprenylbenzoate decarboxylase: O3O_00685; flavin prenyltransferase: O3O_17695, O3O_19810.
(4) 2-Polyprenylphenol => 2-Polyprenyl-6-hydroxyphenol. 2-Polyprenylphenol + NADPH + H+ + Oxygen <=> 2-Polyprenyl-6-hydroxyphenol + NADP+ + H2O (R08768, EC 1.14.13.240). Catalysed by 2-polyprenylphenol 6-hydroxylase: O3O_20715.
(5) 2-Polyprenyl-6-hydroxyphenol => 2-Polyprenyl-6-methoxyphenol. 2-Polyprenyl-6-hydroxyphenol + S-Adenosyl-L-methionine <=> 2-Polyprenyl-6-methoxyphenol + S-Adenosyl-L-homocysteine (R08769, EC 2.1.1.222). Catalysed by 2-polyprenyl-6-hydroxyphenyl methylase / 3-demethylubiquinone-9 3-methyltransferase: O3O_17315.
(6) 2-Polyprenyl-6-methoxyphenol => 2-Methoxy-6-all-trans-polyprenyl-1,4-benzoquinol. 2-Polyprenyl-6-methoxyphenol + Oxygen <=> 2-Methoxy-6-all-trans-polyprenyl-1,4-benzoquinol + H2O (R12658, EC 1.14.13.-). Catalysed by 2-octaprenyl-6-methoxyphenol hydroxylase: O3O_20720.
(7) 2-Methoxy-6-all-trans-polyprenyl-1,4-benzoquinol => 5-Methoxy-2-methyl-3-(all-trans-polyprenyl)benzene-1,4-diol. S-Adenosyl-L-methionine + 2-Methoxy-6-all-trans-polyprenyl-1,4-benzoquinol <=> S-Adenosyl-L-homocysteine + 5-Methoxy-2-methyl-3-(all-trans-polyprenyl)benzene-1,4-diol (R09737, EC 2.1.1.201). Catalysed by demethylmenaquinone methyltransferase / 2-methoxy-6-polyprenyl-1,4-benzoquinol methylase: ubiE.
(8) 5-Methoxy-2-methyl-3-(all-trans-polyprenyl)benzene-1,4-diol => 3-Demethylubiquinol. 5-Methoxy-2-methyl-3-(all-trans-polyprenyl)benzene-1,4-diol + Reduced acceptor + Oxygen <=> 3-Demethylubiquinol + Acceptor + H2O (R12067, EC 1.14.99.60). Catalysed by 3-demethoxyubiquinol 3-hydroxylase: ubiF (O3O_07020).
(9) 3-Demethylubiquinol => Ubiquinol. S-Adenosyl-L-methionine + 3-Demethylubiquinol <=> S-Adenosyl-L-homocysteine + Ubiquinol (R12657, EC 2.1.1.64). Catalysed by 2-polyprenyl-6-hydroxyphenyl methylase / 3-demethylubiquinone-9 3-methyltransferase: O3O_17315.

[Further reactions]
* Phylloquinone => Phylloquinol. Phylloquinone + NADH + H+ <=> Phylloquinol + NAD+ (R03816, EC 1.6.5.2). Catalysed by NAD(P)H dehydrogenase (quinone): O3O_08975; NAD(P)H dehydrogenase (quinone): O3O_02810.
* Links 2-Polyprenyl-3-methyl-6-methoxy-1,4-benzoquinone and 2-Polyprenyl-3-methyl-5-hydroxy-6-methoxy-1,4-benzoquinone. 2-Polyprenyl-3-methyl-6-methoxy-1,4-benzoquinone + Reduced acceptor + Oxygen <=> 2-Polyprenyl-3-methyl-5-hydroxy-6-methoxy-1,4-benzoquinone + Acceptor + H2O (R08775, EC 1.14.13.-). Catalysed by 3-demethoxyubiquinol 3-hydroxylase: ubiF.
* Menaquinone => Menaquinol. Menaquinone + H+ + NADH <=> Menaquinol + NAD+ (R02964, EC 1.6.5.2). Catalysed by NAD(P)H dehydrogenase (quinone): O3O_08975; NAD(P)H dehydrogenase (quinone): O3O_02810.
* 2-Polyprenyl-6-methoxyphenol + Oxygen <=> 2-Polyprenyl-6-methoxy-1,4-benzoquinone + H2O (R08773, EC 1.14.13.-). Catalysed by 2-octaprenyl-6-methoxyphenol hydroxylase: O3O_20720.
* 2-Polyprenyl-6-methoxy-1,4-benzoquinone + S-Adenosyl-L-methionine <=> 2-Polyprenyl-3-methyl-6-methoxy-1,4-benzoquinone + S-Adenosyl-L-homocysteine (R08774). Catalysed by demethylmenaquinone methyltransferase / 2-methoxy-6-polyprenyl-1,4-benzoquinol methylase: ubiE.

[Modules complete in this genome]
* Menaquinone biosynthesis, chorismate (+ polyprenyl-PP) => menaquinol (M00116)
* Ubiquinone biosynthesis, prokaryotes, chorismate (+ polyprenyl-PP) => ubiquinol (M00117)
* Ubiquinone biosynthesis, O2-independent, prokaryotes, chorismate (+ polyprenyl-PP) => ubiquinol (M00989)
